Prevotella_sp._TF2-5_[PrespTF25_FD]-draft (thh32/MiMiC2): 1,3-propanediol biosynthesis (engineered)
Organism: Prevotella sp.
16 reactions and 1 gene.

- ATP + D-fructose-6-phosphate -> H+ + ADP + D-fructose-1,6-bisphosphate in the cytosol. ATP:D-fructose-6-phosphate 1-phosphotransferase (EC 2.7.1.11), encoded by scaffold00002_349188_350156.
- CTP + D-fructose-6-phosphate -> H+ + D-fructose-1,6-bisphosphate + CDP in the cytosol. CTP:D-fructose-6-phosphate 1-phosphotransferase (EC 2.7.1.11), encoded by scaffold00002_349188_350156.
- UTP + D-fructose-6-phosphate -> H+ + D-fructose-1,6-bisphosphate + UDP in the cytosol. UTP:D-fructose-6-phosphate 1-phosphotransferase (EC 2.7.1.11), encoded by scaffold00002_349188_350156.
- D-fructose-6-phosphate + ITP -> H+ + D-fructose-1,6-bisphosphate + IDP in the cytosol. ITP:D-fructose-6-phosphate 1-phosphotransferase (EC 2.7.1.11), encoded by scaffold00002_349188_350156.
- ATP + Sedoheptulose7-phosphate -> H+ + ADP + Sedoheptulose 1,7-bisphosphate in the cytosol. ATP:Sedoheptulose 7-phosphate 1-phosphotransferase (EC 2.7.1.11), encoded by scaffold00002_349188_350156.
- CTP + Sedoheptulose7-phosphate -> H+ + CDP + Sedoheptulose 1,7-bisphosphate in the cytosol. CTP:Sedoheptulose 7-phosphate 1-phosphotransferase (EC 2.7.1.11), encoded by scaffold00002_349188_350156.
- UTP + Sedoheptulose7-phosphate -> H+ + UDP + Sedoheptulose 1,7-bisphosphate in the cytosol. UTP:Sedoheptulose 7-phosphate 1-phosphotransferase (EC 2.7.1.11), encoded by scaffold00002_349188_350156.
- ITP + Sedoheptulose7-phosphate -> H+ + IDP + Sedoheptulose 1,7-bisphosphate in the cytosol. ITP:Sedoheptulose 7-phosphate 1-phosphotransferase (EC 2.7.1.11), encoded by scaffold00002_349188_350156.
- ATP + D-Tagatose 6-phosphate -> H+ + ADP + D-Tagatose 1,6-biphosphate in the cytosol. ATP:D-tagatose-6-phosphate 1-phosphotransferase (EC 2.7.1.11), encoded by scaffold00002_349188_350156.
- CTP + D-Tagatose 6-phosphate -> H+ + CDP + D-Tagatose 1,6-biphosphate in the cytosol. CTP:D-Tagatose 6-phosphate 1-phosphotransferase (EC 2.7.1.11), encoded by scaffold00002_349188_350156.
- UTP + D-Tagatose 6-phosphate -> H+ + UDP + D-Tagatose 1,6-biphosphate in the cytosol. UTP:D-Tagatose 6-phosphate 1-phosphotransferase (EC 2.7.1.11), encoded by scaffold00002_349188_350156.
- ITP + D-Tagatose 6-phosphate -> H+ + IDP + D-Tagatose 1,6-biphosphate in the cytosol. ITP:D-Tagatose 6-phosphate 1-phosphotransferase (EC 2.7.1.11), encoded by scaffold00002_349188_350156.
- CTP + 6-O-phosphonato-beta-D-fructofuranose -> H+ + CDP + 1,6-di-O-phosphonato-beta-D-fructofuranose in the cytosol. CTP:D-fructose-6-phosphate 1-phosphotransferase (EC 2.7.1.11), encoded by scaffold00002_349188_350156.
- UTP + 6-O-phosphonato-beta-D-fructofuranose -> H+ + UDP + 1,6-di-O-phosphonato-beta-D-fructofuranose in the cytosol. UTP:D-fructose-6-phosphate 1-phosphotransferase (EC 2.7.1.11), encoded by scaffold00002_349188_350156.
- ITP + 6-O-phosphonato-beta-D-fructofuranose -> H+ + IDP + 1,6-di-O-phosphonato-beta-D-fructofuranose in the cytosol. ITP:D-fructose-6-phosphate 1-phosphotransferase (EC 2.7.1.11), encoded by scaffold00002_349188_350156.
- ATP + 6-O-phosphonato-beta-D-fructofuranose -> H+ + ADP + 1,6-di-O-phosphonato-beta-D-fructofuranose in the cytosol. ATP:D-fructose-6-phosphate 1-phosphotransferase (EC 2.7.1.11), encoded by scaffold00002_349188_350156.